One subsystem of EMBL GEMs Pseudomonas protegens CHA0, a genome-scale metabolic model of Pseudomonas protegens CHA0: 42 reactions and 51 genes.
The model file names no subsystems; reactions are grouped by the subsystem or pathway that their identifiers have in BiGG, VMH, KEGG or MetaCyc, so a group may be only a fragment of its pathway.

reaction | equation | compartment | EC | gene rule | PMID
Acetylornithine deacetylase | N2-Acetyl-L-ornithine + H2O -> Acetate + Ornithine | cytosol | 3.5.1.16 | argE or argE | -
Ornithine carbamoyltransferase | Carbamoyl phosphate + Ornithine <-> L-Citrulline + H+ + Phosphate | cytosol | 2.1.3.3 | argF or PPRCHA0_RS24145 | -
Argininosuccinate synthase | L-Aspartate + ATP + L-Citrulline -> AMP + N(omega)-(L-Arginino)succinate + H+ + Diphosphate | cytosol | 6.3.4.5 | PPRCHA0_RS24755 | -
Argininosuccinate lyase | N(omega)-(L-Arginino)succinate <-> L-Arginine + Fumarate | cytosol | 4.3.2.1 | argH | -
Arginine decarboxylase | L-Arginine + H+ -> Agmatine + CO2 | cytosol | 4.1.1.19 | speA or PPRCHA0_RS17000 | -
L Arginine pyruvate transaminase | L-Arginine + Pyruvate <-> L-Alanine + 2-Oxoarginine | cytosol | 2.6.1.84 | PPRCHA0_RS14255 | -
Oxoarginine decarboxylase | H+ + 2-Oxoarginine -> CO2 + 4-Guanidinobutanal | cytosol | 4.1.1.75 | PPRCHA0_RS24550 | -
4 Guanidinobutanoate | H2O + NAD+ + 4-Guanidinobutanal -> 2 H+ + NADH + 4 Guanidinobutanoate | cytosol | 1.2.1.54 | PPRCHA0_RS30690 | -
4-Guanidinobutanoate amidinohydrolase | H2O + 4 Guanidinobutanoate -> 4-Aminobutanoate + Urea | cytosol | 3.5.3.7 | speB | -
4-aminobutyrate transaminase | 4-Aminobutanoate + 2-Oxoglutarate -> L-Glutamate + Succinic semialdehyde | cytosol | 2.6.1.19 | gabT or PPRCHA0_RS24250 or PPRCHA0_RS24910 or PPRCHA0_RS12950 or PPRCHA0_RS16650 or PPRCHA0_RS25510 | -
N-acetylglutamate synthase | Acetyl-CoA + L-Glutamate -> N-Acetyl-L-glutamate + CoA + H+ | cytosol | 2.3.1.1 | argA or argJ | -
Acetylglutamate kinase | N-Acetyl-L-glutamate + ATP -> N-Acetyl-L-glutamyl 5-phosphate + ADP | cytosol | 2.7.2.8 | argB | -
N-acetyl-g-glutamyl-phosphate reductase | N-Acetyl-L-glutamate 5-semialdehyde + NADP+ + Phosphate <-> N-Acetyl-L-glutamyl 5-phosphate + H+ + NADPH | cytosol | 1.2.1.38 | argC | -
Acetylornithine transaminase | N2-Acetyl-L-ornithine + 2-Oxoglutarate <-> N-Acetyl-L-glutamate 5-semialdehyde + L-Glutamate | cytosol | 2.6.1.11 | PPRCHA0_RS23545 or PPRCHA0_RS24250 or PPRCHA0_RS12950 | -
N-acetylornithine deacetylase | N-Acetyl-L-glutamate 5-semialdehyde + H2O -> Acetate + L-Glutamate 5-semialdehyde | cytosol | - | argE | -
L-glutamate 5-semialdehyde dehydratase (spontaneous) | L-Glutamate 5-semialdehyde -> 1-Pyrroline-5-carboxylate + H+ + H2O | cytosol | - | none (spontaneous) | -
1-pyrroline-5-carboxylate dehydrogenase | 1-Pyrroline-5-carboxylate + 2 H2O + NAD+ -> L-Glutamate + H+ + NADH | cytosol | 1.5.1.12 | putA | -
Glutamate 5-kinase | ATP + L-Glutamate -> ADP + L-Glutamate 5-phosphate | cytosol | 2.7.2.11 | proB | -
Glutamate-5-semialdehyde dehydrogenase | L-Glutamate 5-phosphate + H+ + NADPH -> L-Glutamate 5-semialdehyde + NADP+ + Phosphate | cytosol | 1.2.1.41 | PPRCHA0_RS27730 | -
2-keto-4-methylthiobutyrate transamination | L-Glutamate + 2-keto-4-methylthiobutyrate -> 2-Oxoglutarate + L-Methionine | cytosol | 2.6.1.5, 2.6.1.57 | PPRCHA0_RS08405 or PPRCHA0_RS10740 or PPRCHA0_RS16365 | -
Ornithine transaminase | 2-Oxoglutarate + Ornithine -> L-Glutamate + L-Glutamate 5-semialdehyde | cytosol | 2.6.1.13 | PPRCHA0_RS24910 or PPRCHA0_RS12950 | -
Putrescine Transaminase | 2-Oxoglutarate + Putrescine -> 4-Aminobutanal + L-Glutamate | cytosol | 2.6.1.82 | - | -
Aminobutyraldehyde dehydrogenase | 4-Aminobutanal + H2O + NAD+ -> 4-Aminobutanoate + 2 H+ + NADH | cytosol | 1.2.1.3 | PPRCHA0_RS17945 or PPRCHA0_RS15180 or PPRCHA0_RS18875 | -
Succinylornithine transaminase | 2-Oxoglutarate + N2-Succinyl-L-ornithine -> L-Glutamate + N2-Succinyl-L-glutamate 5-semialdehyde | cytosol | 2.6.1.81 | PPRCHA0_RS23545 or PPRCHA0_RS24250 | -
Succinylglutamic semialdehyde dehydrogenase | H2O + NAD+ + N2-Succinyl-L-glutamate 5-semialdehyde -> 2 H+ + NADH + N2-Succinyl-L-glutamate | cytosol | 1.2.1.71 | WP_011062768.1 | -
Succinylglutamate desuccinylase | H2O + N2-Succinyl-L-glutamate -> L-Glutamate + Succinate | cytosol | 3.5.1.96 | astE | -
Pyrroline-5-carboxylate reductase | 1-Pyrroline-5-carboxylate + 2 H+ + NADPH -> NADP+ + L-Proline | cytosol | 1.5.1.2 | proC | -
Proline dehydrogenase | FAD + L-Proline -> 1-Pyrroline-5-carboxylate + FADH2 + H+ | cytosol | 1.5.99.8 | putA | -
Succinate-semialdehyde dehydrogenase (NAD) | H2O + NAD+ + Succinic semialdehyde -> 2 H+ + NADH + Succinate | cytosol | 1.2.1.24 | gabD or PPRCHA0_RS06870 or PPRCHA0_RS15180 or PPRCHA0_RS20020 | -
Succinate-semialdehyde dehydrogenase (NADP) | H2O + NADP+ + Succinic semialdehyde -> 2 H+ + NADPH + Succinate | cytosol | 1.2.1.79 | gabD or PPRCHA0_RS15180 or PPRCHA0_RS15710 or PPRCHA0_RS19875 or PPRCHA0_RS20020 | -
Arginine succinyltransferase | L-Arginine + Succinyl-CoA -> CoA + H+ + N2-Succinyl-L-arginine | cytosol | 2.3.1.109 | astA and aruF | -
Succinylarginine dihydrolase | 2 H+ + 2 H2O + N2-Succinyl-L-arginine -> CO2 + 2 Ammonium + N2-Succinyl-L-ornithine | cytosol | 3.5.3.23 | astB or PPRCHA0_RS24250 | -
Ornithine cyclodeaminase | Ornithine -> Ammonium + L-Proline | cytosol | 4.3.1.12 | PPRCHA0_RS05500 or PPRCHA0_RS18840 | -
Ornithine Decarboxylase | H+ + Ornithine -> CO2 + Putrescine | cytosol | 4.1.1.17 | PPRCHA0_RS04595 | -
Spermidine synthase | S-Adenosylmethioninamine + Putrescine -> 5-Methylthioadenosine + H+ + Spermidine | cytosol | 2.5.1.16 | PPRCHA0_RS22175 | -
5  methylthioadenosine phosphorylase | 5-Methylthioadenosine + Phosphate -> Adenine + 5-Methylthio-5-deoxy-D-ribose 1-phosphate | cytosol | 2.4.2.28 | - | -
5-methylthioribose-1-phosphate isomerase | 5-Methylthio-5-deoxy-D-ribose 1-phosphate <-> 5-Methylthio-5-deoxy-D-ribulose 1-phosphate | cytosol | 5.3.1.23 | mtnA | -
5-Methylthio-5-deoxy-D-ribulose 1-phosphate dehydratase | 5-Methylthio-5-deoxy-D-ribulose 1-phosphate -> H2O + 2,3-diketo-5-methylthio-1-phosphopentane | cytosol | 4.2.1.109 | - | -
2,3-diketo-5-methylthio-1-phosphopentane degradation reaction | 3 H2O + 2 NAD+ + 2,3-diketo-5-methylthio-1-phosphopentane -> Formate + 4 H+ + 2 NADH + Phosphate + 2-keto-4-methylthiobutyrate | cytosol | - | - | -
Adenosylmethionine decarboxylase | S-Adenosyl-L-methionine + H+ -> S-Adenosylmethioninamine + CO2 | cytosol | 4.1.1.50 | - | -
Aminopeptidase (pro-gly) | H2O + L-Prolinylglycine -> Glycine + L-Proline | cytosol | - | PPRCHA0_RS05605 or pepN | -
Carbamoyl-phosphate synthase (glutamine-hydrolysing) | 2 ATP + L-Glutamine + H2O + Bicarbonate -> 2 ADP + Carbamoyl phosphate + L-Glutamate + 2 H+ + Phosphate | cytosol | 6.3.5.5 | carA and carB | -

Genes: gabT, PPRCHA0_RS24250, PPRCHA0_RS24910, PPRCHA0_RS12950, PPRCHA0_RS16650, PPRCHA0_RS25510, PPRCHA0_RS17945, PPRCHA0_RS15180, PPRCHA0_RS18875, argB, argA, argJ, argE, PPRCHA0_RS23545, argC, PPRCHA0_RS05605, pepN, speA, PPRCHA0_RS17000, argH, PPRCHA0_RS24755, PPRCHA0_RS14255, astA, aruF, carA, carB, PPRCHA0_RS27730, PPRCHA0_RS30690, proB, speB, mtnA, PPRCHA0_RS24550, argF, PPRCHA0_RS24145, PPRCHA0_RS05500, PPRCHA0_RS18840, PPRCHA0_RS04595, putA, proC, astB, astE, WP_011062768.1, PPRCHA0_RS22175, gabD, PPRCHA0_RS06870, PPRCHA0_RS20020, PPRCHA0_RS15710, PPRCHA0_RS19875, PPRCHA0_RS08405, PPRCHA0_RS10740, PPRCHA0_RS16365

Subsystem: Arginine and proline metabolism